AGORA2 Staphylococcus aureus NN54: Glycerophospholipid metabolism
Organism: Staphylococcus aureus NN54
160 reactions and 22 genes.

reaction | equation | compartment | EC | gene rule | PMID
AIHPDCOATA: 14-methyl-hexa-decanoyl-ACP[acyl-carrier-protein] transferase | 14-methyl-hexa-decanoyl-ACP + CoA <=> acyl carrier protein + fa12coa,Anteiso-C17:0 CoA Anteisoheptadecanoyl-CoA | cytosol | 2.3.1.180 | NN54_RS02665 | -
2MBCOATA: 2-methylbutanoyl-CoA[acyl-carrier-protein] transferase | 2-methylbutanoyl-CoA(4-) + acyl carrier protein <=> 2-methylbutanoyl-ACP,2-methylbutyryl-ACP + CoA | cytosol | 2.3.1.180 | NN54_RS02665 | -
AIPDCOATA: 12-methyl-tetra-decanoyl-ACP[acyl-carrier-protein] transferase | 12-methyl-tetra-decanoyl-ACP + CoA <=> acyl carrier protein + fa4coa,Anteiso-C15:0 CoA Anteisopentadecanoyl-CoA | cytosol | 2.3.1.180 | NN54_RS02665 | -
IBCOATA: 2-methylpropionyl-CoA[acyl-carrier-protein] transferase | acyl carrier protein + isobutyryl-CoA(4-) <=> 2-methylpropionyl-ACP,isobutyryl-ACP + CoA | cytosol | 2.3.1.180 | NN54_RS02665 | -
IHDCOATA: 14-methyl-pentadecanoyl-ACP[acyl-carrier-protein] transferase | 14-methyl-pentadecanoyl-ACP + CoA <=> acyl carrier protein + fa6coa,Iso-C16:0 CoA Isohexadecanoyl-CoA | cytosol | 2.3.1.180 | NN54_RS02665 | -
IHPDCOATA: 15-methyl-hexa-decanoyl-ACP[acyl-carrier-protein] transferase | 15-methyl-hexa-decanoyl-ACP + CoA <=> acyl carrier protein + fa11coa, Iso-C17:0 CoA Isoheptadecanoyl-CoA | cytosol | 2.3.1.180 | NN54_RS02665 | -
IPDCOATA: 13-methyl-tetra-decanoyl-ACP[acyl-carrier-protein] transferase | 13-methyl-tetra-decanoyl-ACP + CoA <=> acyl carrier protein + fa3coa,Iso-C15:0 CoA Isopentadecanoyl-CoA | cytosol | 2.3.1.180 | NN54_RS02665 | -
ITDCOATA: 12-methyl-tridecanoyl-ACP[acyl-carrier-protein] transferase | 12-methyl-tridecanoyl-ACP + CoA <=> acyl carrier protein + fa1coa,Iso-C14:0 CoA Isotetradecanoyl-CoA | cytosol | 2.3.1.180 | NN54_RS02665 | -
IVCOATA: 3-methylbutanoyl-CoA[acyl-carrier-protein] transferase | acyl carrier protein + Isovaleryl-CoA <=> 3-methylbutanoyl-ACP,isovaleryl-ACP + CoA | cytosol | 2.3.1.180 | NN54_RS02665 | -
PMTCOATA: hexadecanoyl-ACP[acyl-carrier-protein] transferase | CoA + Palmitoyl-ACP (n-C16:0ACP) <=> acyl carrier protein + Palmitoyl-CoA (n-C16:0CoA) | cytosol | 2.3.1.180 | NN54_RS02665 | -
STCOATA: stearyl-ACP[acyl-carrier-protein] transferase | CoA + Octadecanoyl-ACP (n-C18:0ACP) <=> acyl carrier protein + Stearoyl-CoA (n-C18:0CoA) | cytosol | 2.3.1.180 | NN54_RS02665 | -
TDCOATA: tetradecanoyl-ACP[acyl-carrier-protein] transferase | CoA + Myristoyl-ACP (n-C14:0ACP) <=> acyl carrier protein + Tetradecanoyl-CoA (n-C14:0CoA) | cytosol | 2.3.1.180 | NN54_RS02665 | -
ACOAAGPAT140: myristoyl-1-acylglycerol-3-phosphate O-acyltransferase | 1-tetradecanoyl-sn-glycerol 3-phosphate + Tetradecanoyl-CoA (n-C14:0CoA) => CoA + 1,2-ditetradecanoyl-sn-glycerol 3-phosphate | cytosol | 2.3.1.51 | NN54_RS10755 | -
DASYN140: CDP-diacylglycerol synthetase (n-C14:0) | CTP + H+ + 1,2-ditetradecanoyl-sn-glycerol 3-phosphate => CDP-1,2-ditetradecanoylglycerol + Diphosphate | cytosol | 2.7.7.41 | NN54_RS02490 | -
PGSA140: Phosphatidylglycerol synthase (n-C14:0) | CDP-1,2-ditetradecanoylglycerol + Glycerol 3-phosphate => CMP + H+ + Phosphatidylglycerophosphate (ditetradecanoyl, n-C14:0) | cytosol | 2.7.8.5 | NN54_RS02380 | -
ACOAAGPAT180: stearoyl-1-acylglycerol-3-phosphate O-acyltransferase | 1-octadecanoyl-sn-glycerol 3-phosphate + Stearoyl-CoA (n-C18:0CoA) => CoA + 1,2-dioctadecanoyl-sn-glycerol 3-phosphate | cytosol | 2.3.1.51 | NN54_RS10755 | -
DASYN180: CDP-diacylglycerol synthetase (n-C18:0) | CTP + H+ + 1,2-dioctadecanoyl-sn-glycerol 3-phosphate => CDP-1,2-dioctadecanoylglycerol + Diphosphate | cytosol | 2.7.7.41 | NN54_RS02490 | -
PGSA180: Phosphatidylglycerol synthase (n-C18:0) | CDP-1,2-dioctadecanoylglycerol + Glycerol 3-phosphate => CMP + H+ + Phosphatidylglycerophosphate (dioctadecanoyl, n-C18:0) | cytosol | 2.7.8.5 | NN54_RS02380 | -
PGPP180: phosphatidylglycerol phosphate phosphatase (n-C18:0) | H2O + Phosphatidylglycerophosphate (dioctadecanoyl, n-C18:0) => Phosphatidylglycerol (dioctadecanoyl, n-C18:0) + phosphate | cytosol | 3.1.3.27 | - | -
CLPNS180: stearoyl-cardiolipin synthase | 2 Phosphatidylglycerol (dioctadecanoyl, n-C18:0) <=> cardiolipin (tetraoctadecanoyl, n-C18:0) + Glycerol | cytosol | 2.7.8.- | NN54_RS11230 or NN54_RS02175 | -
CLPNS140: myristoyl-cardiolipin synthase | 2 Phosphatidylglycerol (ditetradecanoyl, n-C14:0) <=> cardiolipin (tetratetradecanoyl, n-C14:0) + Glycerol | cytosol | 2.7.8.- | NN54_RS02175 or NN54_RS11230 | -
CLPNS160: palmitoyl-cardiolipin synthase | 2 Phosphatidylglycerol (dihexadecanoyl, n-C16:0) <=> cardiolipin (tetrahexadecanoyl, n-C16:0) + Glycerol | cytosol | 2.7.8.- | NN54_RS02175 or NN54_RS11230 | -
CLPNSAI15: anteisopentadecanoyl-cardiolipin synthase | 2 Phosphatidylglycerol (12-methyl-tetradecanoyl, anteiso-C15) <=> cardiolipin (12-methyl-tetradecanoyl, anteiso-C15) + Glycerol | cytosol | 2.7.8.- | NN54_RS11230 or NN54_RS02175 | -
CLPNSAI17: anteisoheptadecanoyl-cardiolipin synthase | 2 Phosphatidylglycerol (14-methyl-hexadecanoyl, anteiso-C17) <=> cardiolipin (14-methyl-hexadecanoyl, anteiso-C17) + Glycerol | cytosol | 2.7.8.- | NN54_RS02175 or NN54_RS11230 | -
CLPNSI14: isotetradecanoyl-cardiolipin synthase | 2 Phosphatidylglycerol (12-methyltridecanoyl, iso-C14) <=> cardiolipin (12-methyl-tridecanoyl, iso-C14) + Glycerol | cytosol | 2.7.8.- | NN54_RS02175 or NN54_RS11230 | -
CLPNSI15: isopentadecanoyl-cardiolipin synthase | 2 Phosphatidylglycerol (13-methyltetradecanoyl, iso-C15) <=> cardiolipin (13-methyl-tetradecanoyl, iso-C15) + Glycerol | cytosol | 2.7.8.- | NN54_RS11230 or NN54_RS02175 | -
CLPNSI16: isohexadecanoyl-cardiolipin synthase | 2 Phosphatidylglycerol (14-methylpentadecanoyl, iso-C16) <=> cardiolipin (14-methyl-pentadecanoyl, iso-C16) + Glycerol | cytosol | 2.7.8.- | NN54_RS02175 or NN54_RS11230 | -
CLPNSI17: isoheptadecanoyl-cardiolipin synthase | 2 Phosphatidylglycerol (15-methyl-hexadecanoyl, iso-C17) <=> cardiolipin (15-methyl-hexadecanoyl, iso-C17) + Glycerol | cytosol | 2.7.8.- | NN54_RS02175 or NN54_RS11230 | -
GLYK: Glycerol Kinase | ATP + Glycerol => ADP + Glycerol 3-phosphate + H+ | cytosol | 2.7.1.30 | NN54_RS02300 | -
G3PAT120: glycerol-3-phosphate acyltransferase (C12:0) | Dodecanoyl-ACP (n-C12:0ACP) + Glycerol 3-phosphate => 1-acyl-sn-glycerol 3-phosphate(2-) + acyl carrier protein | cytosol | 2.3.1.15 | NN54_RS02670 and NN54_RS01985 | -
AGPAT120: 1-tetradecanoyl-sn-glycerol 3-phosphate O-acyltransferase (n-C12:0) | 1-acyl-sn-glycerol 3-phosphate(2-) + Dodecanoyl-ACP (n-C12:0ACP) => acyl carrier protein + 1,2-didodecanoyl-sn-glycerol 3-phosphate | cytosol | 2.3.1.51 | NN54_RS10755 | -
DASYN120: CDP-diacylglycerol synthetase (n-C12:0) | CTP + H+ + 1,2-didodecanoyl-sn-glycerol 3-phosphate => CDP-1,2-didodecanoylglycerol + Diphosphate | cytosol | 2.7.7.41 | NN54_RS02490 | -
PGSA120: Phosphatidylglycerol synthase (n-C12:0) | CDP-1,2-didodecanoylglycerol + Glycerol 3-phosphate => CMP + H+ + Phosphatidylglycerophosphate (didodecanoyl, n-C12:0) | cytosol | 2.7.8.5 | NN54_RS02380 | -
LPLIPAL1A120: Lysophospholipase L1 (2-acylglycerophosphotidate, n-C12:0) | 1-acyl-sn-glycerol 3-phosphate(2-) + H2O => laurate + Glycerol 3-phosphate + H+ | cytosol | 3.1.1.5 | NN54_RS02290 or NN54_RS10955 | -
G3PAT140: glycerol-3-phosphate acyltransferase (C14:0) | Glycerol 3-phosphate + Myristoyl-ACP (n-C14:0ACP) => 1-tetradecanoyl-sn-glycerol 3-phosphate + acyl carrier protein | cytosol | 2.3.1.15 | NN54_RS02670 and NN54_RS01985 | -
AGPAT140: 1-tetradecanoyl-sn-glycerol 3-phosphate O-acyltransferase (n-C14:0) | 1-tetradecanoyl-sn-glycerol 3-phosphate + Myristoyl-ACP (n-C14:0ACP) => acyl carrier protein + 1,2-ditetradecanoyl-sn-glycerol 3-phosphate | cytosol | 2.3.1.51 | NN54_RS10755 | -
LPLIPAL1A140: Lysophospholipase L1 (2-acylglycerophosphotidate, n-C14:0) | 1-tetradecanoyl-sn-glycerol 3-phosphate + H2O => Glycerol 3-phosphate + H+ + tetradecanoate (n-C14:0) | cytosol | 3.1.1.5 | NN54_RS10955 or NN54_RS02290 | -
G3PAT141: glycerol-3-phosphate acyltransferase (C14:1) | Glycerol 3-phosphate + cis-tetradec-7-enoyl-[acyl-carrier protein] (n-C14:1) => 1-tetradec-7-enoyl-sn-glycerol 3-phosphate + acyl carrier protein | cytosol | 2.3.1.15 | NN54_RS01985 and NN54_RS02670 | -
AGPAT141: 1-tetradec-7-enoyl-sn-glycerol 3-phosphate O-acyltransferase (n-C14:1) | 1-tetradec-7-enoyl-sn-glycerol 3-phosphate + cis-tetradec-7-enoyl-[acyl-carrier protein] (n-C14:1) => acyl carrier protein + 1,2-ditetradec-7-enoyl-sn-glycerol 3-phosphate | cytosol | 2.3.1.51 | NN54_RS10755 | -
DASYN141: CDP-diacylglycerol synthetase (n-C14:1) | CTP + H+ + 1,2-ditetradec-7-enoyl-sn-glycerol 3-phosphate => CDP-1,2-ditetradec-7-enoylglycerol + Diphosphate | cytosol | 2.7.7.41 | NN54_RS02490 | -
PGSA141: Phosphatidylglycerol synthase (n-C14:1) | CDP-1,2-ditetradec-7-enoylglycerol + Glycerol 3-phosphate => CMP + H+ + Phosphatidylglycerophosphate (ditetradec-7-enoyl, n-C14:1) | cytosol | 2.7.8.5 | NN54_RS02380 | -
LPLIPAL1A141: Lysophospholipase L1 (2-acylglycerophosphotidate, n-C14:1) | 1-tetradec-7-enoyl-sn-glycerol 3-phosphate + H2O => Glycerol 3-phosphate + H+ + tetradecenoate (n-C14:1) | cytosol | 3.1.1.5 | NN54_RS10955 or NN54_RS02290 | -
G3PAT160: glycerol-3-phosphate acyltransferase (C16:0) | Glycerol 3-phosphate + Palmitoyl-ACP (n-C16:0ACP) => 1-hexadecanoyl-sn-glycerol 3-phosphate + acyl carrier protein | cytosol | 2.3.1.15 | NN54_RS01985 and NN54_RS02670 | -
ACOAAGPAT160: palmitoyl-1-acylglycerol-3-phosphate O-acyltransferase | 1-hexadecanoyl-sn-glycerol 3-phosphate + Palmitoyl-CoA (n-C16:0CoA) => CoA + 1,2-dihexadecanoyl-sn-glycerol 3-phosphate | cytosol | 2.3.1.51 | NN54_RS10755 | -
DASYN160: CDP-diacylglycerol synthetase (n-C16:0) | CTP + H+ + 1,2-dihexadecanoyl-sn-glycerol 3-phosphate => CDP-1,2-dihexadecanoylglycerol + Diphosphate | cytosol | 2.7.7.41 | NN54_RS02490 | -
PGSA160: Phosphatidylglycerol synthase (n-C16:0) | CDP-1,2-dihexadecanoylglycerol + Glycerol 3-phosphate => CMP + H+ + Phosphatidylglycerophosphate (dihexadecanoyl, n-C16:0) | cytosol | 2.7.8.5 | NN54_RS02380 | -
AGPAT160: 1-hexadecanoyl-sn-glycerol 3-phosphate O-acyltransferase (n-C16:0) | 1-hexadecanoyl-sn-glycerol 3-phosphate + Palmitoyl-ACP (n-C16:0ACP) => acyl carrier protein + 1,2-dihexadecanoyl-sn-glycerol 3-phosphate | cytosol | 2.3.1.51 | NN54_RS10755 | -
LPLIPAL1A160: Lysophospholipase L1 (2-acylglycerophosphotidate, n-C16:0) | 1-hexadecanoyl-sn-glycerol 3-phosphate + H2O => Glycerol 3-phosphate + H+ + Hexadecanoate (n-C16:0) | cytosol | 3.1.1.5 | NN54_RS02290 or NN54_RS10955 | -
G3PAT161: glycerol-3-phosphate acyltransferase (C16:1) | Glycerol 3-phosphate + cis-hexadec-9-enoyl-[acyl-carrier protein] (n-C16:1) => 1-hexadec-9-enoyl-sn-glycerol 3-phosphate + acyl carrier protein | cytosol | 2.3.1.15 | NN54_RS01985 and NN54_RS02670 | -
AGPAT161: 1-hexadec-7-enoyl-sn-glycerol 3-phosphate O-acyltransferase (n-C16:1) | 1-hexadec-9-enoyl-sn-glycerol 3-phosphate + cis-hexadec-9-enoyl-[acyl-carrier protein] (n-C16:1) => acyl carrier protein + 1,2-dihexadec-9-enoyl-sn-glycerol 3-phosphate | cytosol | 2.3.1.51 | NN54_RS10755 | -
DASYN161: CDP-diacylglycerol synthetase (n-C16:1) | CTP + H+ + 1,2-dihexadec-9-enoyl-sn-glycerol 3-phosphate => CDP-1,2-dihexadec-9-enoylglycerol + Diphosphate | cytosol | 2.7.7.41 | NN54_RS02490 | -
PGSA161: Phosphatidylglycerol synthase (n-C16:1) | CDP-1,2-dihexadec-9-enoylglycerol + Glycerol 3-phosphate => CMP + H+ + Phosphatidylglycerophosphate (dihexadec-9-enoyl, n-C16:1) | cytosol | 2.7.8.5 | NN54_RS02380 | -
LPLIPAL1A161: Lysophospholipase L1 (2-acylglycerophosphotidate, n-C16:1) | 1-hexadec-9-enoyl-sn-glycerol 3-phosphate + H2O => Glycerol 3-phosphate + H+ + Hexadecenoate (n-C16:1) | cytosol | 3.1.1.5 | NN54_RS02290 or NN54_RS10955 | -
G3PAT180: glycerol-3-phosphate acyltransferase (C18:0) | Glycerol 3-phosphate + Octadecanoyl-ACP (n-C18:0ACP) => 1-octadecanoyl-sn-glycerol 3-phosphate + acyl carrier protein | cytosol | 2.3.1.15 | NN54_RS02670 and NN54_RS01985 | -
AGPAT180: 1-octadecanoyl-sn-glycerol 3-phosphate O-acyltransferase (n-C18:0) | 1-octadecanoyl-sn-glycerol 3-phosphate + Octadecanoyl-ACP (n-C18:0ACP) => acyl carrier protein + 1,2-dioctadecanoyl-sn-glycerol 3-phosphate | cytosol | 2.3.1.51 | NN54_RS10755 | -
PAPA180: Phosphatidate phosphatase (n-C18:0) | H2O + 1,2-dioctadecanoyl-sn-glycerol 3-phosphate => 1,2-Diacyl-sn-glycerol (dioctadecanoyl, n-C18:0) + phosphate | cytosol | 3.1.3.4 | - | -
DAGK180: diacylglycerol kinase (n-C18:0) | 1,2-Diacyl-sn-glycerol (dioctadecanoyl, n-C18:0) + ATP => ADP + H+ + 1,2-dioctadecanoyl-sn-glycerol 3-phosphate | cytosol | 2.7.1.107 | NN54_RS11695 | -
LPLIPAL1A180: Lysophospholipase L1 (2-acylglycerophosphotidate, n-C18:0) | 1-octadecanoyl-sn-glycerol 3-phosphate + H2O => Glycerol 3-phosphate + H+ + octadecanoate (n-C18:0) | cytosol | 3.1.1.5 | NN54_RS10955 or NN54_RS02290 | -
G3PAT181: glycerol-3-phosphate acyltransferase (C18:1) | Glycerol 3-phosphate + cis-octadec-11-enoyl-[acyl-carrier protein] (n-C18:1) => 1-octadec-11-enoyl-sn-glycerol 3-phosphate + acyl carrier protein | cytosol | 2.3.1.15 | NN54_RS01985 and NN54_RS02670 | -
AGPAT181: 1-octadec-7-enoyl-sn-glycerol 3-phosphate O-acyltransferase (n-C18:1) | 1-octadec-11-enoyl-sn-glycerol 3-phosphate + cis-octadec-11-enoyl-[acyl-carrier protein] (n-C18:1) => acyl carrier protein + 1,2-dioctadec-11-enoyl-sn-glycerol 3-phosphate | cytosol | 2.3.1.51 | NN54_RS10755 | -
DASYN181: CDP-diacylglycerol synthetase (n-C18:1) | CTP + H+ + 1,2-dioctadec-11-enoyl-sn-glycerol 3-phosphate => CDP-1,2-dioctadec-11-enoylglycerol + Diphosphate | cytosol | 2.7.7.41 | NN54_RS02490 | -
PGSA181: Phosphatidylglycerol synthase (n-C18:1) | CDP-1,2-dioctadec-11-enoylglycerol + Glycerol 3-phosphate => CMP + H+ + Phosphatidylglycerophosphate (dioctadec-11-enoyl, n-C18:1) | cytosol | 2.7.8.5 | NN54_RS02380 | -
LPLIPAL1A181: Lysophospholipase L1 (2-acylglycerophosphotidate, n-C18:1) | 1-octadec-11-enoyl-sn-glycerol 3-phosphate + H2O => Glycerol 3-phosphate + H+ + octadecenoate (n-C18:1) | cytosol | 3.1.1.5 | NN54_RS10955 or NN54_RS02290 | -
G3PATAI15: anteisopentadecanoyl-glycerol-3-phosphate O-acyltransferase | fa4coa,Anteiso-C15:0 CoA Anteisopentadecanoyl-CoA + Glycerol 3-phosphate + H+ => 1-anteisopentadecanoyl-sn-glycerol 3-phosphate (12-methyl-tetradecanoyl, anteiso-C15) + CoA | cytosol | 2.3.1.15 | NN54_RS02670 and NN54_RS01985 | -
ACOAAGPATAI15: anteisopentadecanoyl-1-acylglycerol-3-phosphate O-acyltransferase | 1-anteisopentadecanoyl-sn-glycerol 3-phosphate (12-methyl-tetradecanoyl, anteiso-C15) + fa4coa,Anteiso-C15:0 CoA Anteisopentadecanoyl-CoA => CoA + H+ + 1,2-dianteisopentadecanoyl-sn-glycerol 3-phosphate (12-methyl-tetradecanoyl, anteiso-C15) | cytosol | 2.3.1.51 | NN54_RS10755 | -
DASYNAI15: anteisopentadecanoyl-phosphatidate cytidylyltransferase | CTP + H+ + 1,2-dianteisopentadecanoyl-sn-glycerol 3-phosphate (12-methyl-tetradecanoyl, anteiso-C15) => CDP-1,2-dianteisopentadecanoylglycerol (12-methyl-tetradecanoyl, anteiso-C15) + Diphosphate | cytosol | 2.7.7.41 | NN54_RS02490 | -
PGSAAI15: anteisopentadecanoyl-CDPdiacylglycerolsn-glycerol-3-phosphate 3-phosphatidyltransferase | CDP-1,2-dianteisopentadecanoylglycerol (12-methyl-tetradecanoyl, anteiso-C15) + Glycerol 3-phosphate => CMP + H+ + Phosphatidylglycerophosphate (12-methyl-tetradecanoyl, anteiso-C15) | cytosol | 2.7.8.5 | NN54_RS02380 | -
G3PATAI17: anteisoheptadecanoyl-glycerol-3-phosphate O-acyltransferase | fa12coa,Anteiso-C17:0 CoA Anteisoheptadecanoyl-CoA + Glycerol 3-phosphate => 1-anteisoheptadecanoyl-sn-glycerol 3-phosphate (14-methyl-hexadecanoyl, anteiso-C17) + CoA | cytosol | 2.3.1.15 | NN54_RS01985 and NN54_RS02670 | -
ACOAAGPATAI17: anteisoheptadecanoyl-1-acylglycerol-3-phosphate O-acyltransferase | 1-anteisoheptadecanoyl-sn-glycerol 3-phosphate (14-methyl-hexadecanoyl, anteiso-C17) + fa12coa,Anteiso-C17:0 CoA Anteisoheptadecanoyl-CoA => CoA + 1,2-dianteisoheptadecanoyl-sn-glycerol 3-phosphate (14-methyl-hexadecanoyl, anteiso-C17) | cytosol | 2.3.1.51 | NN54_RS10755 | -
DASYNAI17: anteisoheptadecanoyl-phosphatidate cytidylyltransferase | CTP + H+ + 1,2-dianteisoheptadecanoyl-sn-glycerol 3-phosphate (14-methyl-hexadecanoyl, anteiso-C17) => CDP-1,2-dianteisoheptadecanoylglycerol (14-methyl-hexadecanoyl, anteiso-C17) + Diphosphate | cytosol | 2.7.7.41 | NN54_RS02490 | -
PGSAAI17: anteisoheptadecanoyl-CDPdiacylglycerolsn-glycerol-3-phosphate 3-phosphatidyltransferase | CDP-1,2-dianteisoheptadecanoylglycerol (14-methyl-hexadecanoyl, anteiso-C17) + Glycerol 3-phosphate => CMP + H+ + Phosphatidylglycerophosphate (14-methyl-hexadecanoyl, anteiso-C17) | cytosol | 2.7.8.5 | NN54_RS02380 | -
PGPPAI17: anteisoheptadecanoyl-Phosphatidylglycerophosphate phosphohydrolase | H2O + Phosphatidylglycerophosphate (14-methyl-hexadecanoyl, anteiso-C17) => Phosphatidylglycerol (14-methyl-hexadecanoyl, anteiso-C17) + phosphate | cytosol | 3.1.3.27 | - | -
PSSAAI17: anteisoheptadecanoyl-CDPdiacylglycerol-serine O-phosphatidyltransferase | CDP-1,2-dianteisoheptadecanoylglycerol (14-methyl-hexadecanoyl, anteiso-C17) + L-serine => CMP + H+ + Phosphatidylserine (14-methyl-hexadecanoyl, anteiso-C17) | cytosol | 2.7.8.8 | - | -
PSDAI17: anteisoheptadecanoyl-phosphatidylserine decarboxylase | H+ + Phosphatidylserine (14-methyl-hexadecanoyl, anteiso-C17) => CO2 + Phosphatidylethanolamine (14-methyl-hexadecanoyl, anteiso-C17) | cytosol | 4.1.1.65 | - | -
PAAI17P: anteisoheptadecanoyl-phosphatidic acid phosphatase | H2O + 1,2-dianteisoheptadecanoyl-sn-glycerol 3-phosphate (14-methyl-hexadecanoyl, anteiso-C17) => 1,2-Dianteisoheptadecanoyl-sn-glycerol + phosphate | cytosol | 3.1.3.4 | - | -
AIHDUDPMG: anteisoheptadecanoyl-UDP-glucosyltransferase (monoglucosyl) | 1,2-Dianteisoheptadecanoyl-sn-glycerol + UDPglucose <=> H+ + Monoglucosyl-1,2 dianteisoheptadecanoylglycerol + UDP | cytosol | - | NN54_RS05045 | -
AIHDUPDG: anteisoheptadecanoyl-UDP-glucosyltransferase (diglucosyl) | Monoglucosyl-1,2 dianteisoheptadecanoylglycerol + UDPglucose <=> Diglucosyl-1,2 dianteisoheptadecanoylglycerol + H+ + UDP | cytosol | - | NN54_RS05045 | -
IAHDGK: anteisoheptadecanoyl-Diacylglycerol kinase | 1,2-Dianteisoheptadecanoyl-sn-glycerol + ATP => ADP + H+ + 1,2-dianteisoheptadecanoyl-sn-glycerol 3-phosphate (14-methyl-hexadecanoyl, anteiso-C17) | cytosol | 2.7.1.107 | NN54_RS11695 | -
G3PATI14: isotetradecanoyl-glycerol-3-phosphate O-acyltransferase | Glycerol 3-phosphate + H+ + fa1coa,Iso-C14:0 CoA Isotetradecanoyl-CoA => 1-isotetradecanoyl-sn-glycerol 3-phosphate (12-methyl-tridecanoyl, iso-C14) + CoA | cytosol | 2.3.1.15 | NN54_RS01985 and NN54_RS02670 | -
ACOAAGPATI14: isotetradecanoyl-1-acylglycerol-3-phosphate O-acyltransferase | 1-isotetradecanoyl-sn-glycerol 3-phosphate (12-methyl-tridecanoyl, iso-C14) + fa1coa,Iso-C14:0 CoA Isotetradecanoyl-CoA => CoA + H+ + 1,2-diisotetradecanoyl-sn-glycerol 3-phosphate (12-methyl-tridecanoyl, iso-C14) | cytosol | 2.3.1.51 | NN54_RS10755 | -
DASYNI14: isotetradecanoyl-phosphatidate cytidylyltransferase | CTP + H+ + 1,2-diisotetradecanoyl-sn-glycerol 3-phosphate (12-methyl-tridecanoyl, iso-C14) => CDP-1,2-diisotetradecanoylglycerol (12-methyl-tridecanoyl, iso-C14) + Diphosphate | cytosol | 2.7.7.41 | NN54_RS02490 | -
PGSAI14: isotetradecanoyl-CDPdiacylglycerolsn-glycerol-3-phosphate 3-phosphatidyltransferase | CDP-1,2-diisotetradecanoylglycerol (12-methyl-tridecanoyl, iso-C14) + Glycerol 3-phosphate => CMP + H+ + Phosphatidylglycerophosphate (12-methyltridecanoyl, iso-C14) | cytosol | 2.7.8.5 | NN54_RS02380 | -
G3PATI15: isopentadecanoyl-glycerol-3-phosphate O-acyltransferase | Glycerol 3-phosphate + H+ + fa3coa,Iso-C15:0 CoA Isopentadecanoyl-CoA => 1-isopentadecanoyl-sn-glycerol 3-phosphate (13-methyl-tetradecanoyl, iso-C15) + CoA | cytosol | 2.3.1.15 | NN54_RS01985 and NN54_RS02670 | -
ACOAAGPATI15: isopentadecanoyl-1-acylglycerol-3-phosphate O-acyltransferase | 1-isopentadecanoyl-sn-glycerol 3-phosphate (13-methyl-tetradecanoyl, iso-C15) + fa3coa,Iso-C15:0 CoA Isopentadecanoyl-CoA => CoA + H+ + 1,2-diisopentadecanoyl-sn-glycerol 3-phosphate (13-methyl-tetradecanoyl, iso-C15) | cytosol | 2.3.1.51 | NN54_RS10755 | -
DASYNI15: isopentadecanoyl-phosphatidate cytidylyltransferase | CTP + H+ + 1,2-diisopentadecanoyl-sn-glycerol 3-phosphate (13-methyl-tetradecanoyl, iso-C15) => CDP-1,2-diisopentadecanoylglycerol (13-methyl-tetradecanoyl, iso-C15) + Diphosphate | cytosol | 2.7.7.41 | NN54_RS02490 | -
PGSAI15: isopentadecanoyl-CDPdiacylglycerolsn-glycerol-3-phosphate 3-phosphatidyltransferase | CDP-1,2-diisopentadecanoylglycerol (13-methyl-tetradecanoyl, iso-C15) + Glycerol 3-phosphate => CMP + H+ + Phosphatidylglycerophosphate (13-methyltetradecanoyl, iso-C15) | cytosol | 2.7.8.5 | NN54_RS02380 | -
G3PATI16: isohexadecanoyl-glycerol-3-phosphate O-acyltransferase | Glycerol 3-phosphate + H+ + fa6coa,Iso-C16:0 CoA Isohexadecanoyl-CoA => 1-isohexadecanoyl-sn-glycerol 3-phosphate (14-methyl-pentadecanoyl, iso-C16) + CoA | cytosol | 2.3.1.15 | NN54_RS01985 and NN54_RS02670 | -
ACOAAGPATI16: isohexadecanoyl-1-acylglycerol-3-phosphate O-acyltransferase | 1-isohexadecanoyl-sn-glycerol 3-phosphate (14-methyl-pentadecanoyl, iso-C16) + fa6coa,Iso-C16:0 CoA Isohexadecanoyl-CoA => CoA + H+ + 1,2-diisohexadecanoyl-sn-glycerol 3-phosphate (14-methyl-pentadecanoyl, iso-C16) | cytosol | 2.3.1.51 | NN54_RS10755 | -
DASYNI16: isohexadecanoyl-phosphatidate cytidylyltransferase | CTP + H+ + 1,2-diisohexadecanoyl-sn-glycerol 3-phosphate (14-methyl-pentadecanoyl, iso-C16) => CDP-1,2-diisohexadecanoylglycerol (14-methyl-pentadecanoyl, iso-C16) + Diphosphate | cytosol | 2.7.7.41 | NN54_RS02490 | -
PGSAI16: isohexadecanoyl-CDPdiacylglycerolsn-glycerol-3-phosphate 3-phosphatidyltransferase | CDP-1,2-diisohexadecanoylglycerol (14-methyl-pentadecanoyl, iso-C16) + Glycerol 3-phosphate => CMP + H+ + Phosphatidylglycerophosphate (14-methylpentadecanoyl, iso-C16) | cytosol | 2.7.8.5 | NN54_RS02380 | -
G3PATI17: isoheptadecanoyl-glycerol-3-phosphate O-acyltransferase | Glycerol 3-phosphate + fa11coa, Iso-C17:0 CoA Isoheptadecanoyl-CoA => 1-isoheptadecanoyl-sn-glycerol 3-phosphate (15-methyl-hexadecanoyl, iso-C17) + CoA | cytosol | 2.3.1.15 | NN54_RS02670 and NN54_RS01985 | -
ACOAAGPATI17: isoheptadecanoyl-1-acylglycerol-3-phosphate O-acyltransferase | 1-isoheptadecanoyl-sn-glycerol 3-phosphate (15-methyl-hexadecanoyl, iso-C17) + fa11coa, Iso-C17:0 CoA Isoheptadecanoyl-CoA => CoA + 1,2-diisoheptadecanoyl-sn-glycerol 3-phosphate (15-methyl-hexadecanoyl, iso-C17) | cytosol | 2.3.1.51 | NN54_RS10755 | -
DASYNI17: isoheptadecanoyl-phosphatidate cytidylyltransferase | CTP + H+ + 1,2-diisoheptadecanoyl-sn-glycerol 3-phosphate (15-methyl-hexadecanoyl, iso-C17) => CDP-1,2-diisoheptadecanoylglycerol (15-methyl-hexadecanoyl, iso-C17) + Diphosphate | cytosol | 2.7.7.41 | NN54_RS02490 | -
PGSAI17: isoheptadecanoyl-CDPdiacylglycerolsn-glycerol-3-phosphate 3-phosphatidyltransferase | CDP-1,2-diisoheptadecanoylglycerol (15-methyl-hexadecanoyl, iso-C17) + Glycerol 3-phosphate => CMP + H+ + Phosphatidylglycerophosphate (15-methyl-hexadecanoyl, iso-C17) | cytosol | 2.7.8.5 | NN54_RS02380 | -
PGPPI17: isoheptadecanoyl-Phosphatidylglycerophosphate phosphohydrolase | H2O + Phosphatidylglycerophosphate (15-methyl-hexadecanoyl, iso-C17) => Phosphatidylglycerol (15-methyl-hexadecanoyl, iso-C17) + phosphate | cytosol | 3.1.3.27 | - | -
PSSAI17: isoheptadecanoyl-CDPdiacylglycerol-serine O-phosphatidyltransferase | CDP-1,2-diisoheptadecanoylglycerol (15-methyl-hexadecanoyl, iso-C17) + L-serine => CMP + H+ + Phosphatidylserine (15-methyl-hexadecanoyl, iso-C17) | cytosol | 2.7.8.8 | - | -
PSDI17: isoheptadecanoyl-phosphatidylserine decarboxylase | H+ + Phosphatidylserine (15-methyl-hexadecanoyl, iso-C17) => CO2 + Phosphatidylethanolamine (15-methyl-hexadecanoyl, iso-C17) | cytosol | 4.1.1.65 | - | -
PAI17P: isoheptadecanoyl-phosphatidic acid phosphatase | H2O + 1,2-diisoheptadecanoyl-sn-glycerol 3-phosphate (15-methyl-hexadecanoyl, iso-C17) => 1,2-Diisoheptadecanoyl-sn-glycerol + phosphate | cytosol | 3.1.3.4 | - | -
IHDGK: isoheptadecanoyl-Diacylglycerol kinase | 1,2-Diisoheptadecanoyl-sn-glycerol + ATP => ADP + H+ + 1,2-diisoheptadecanoyl-sn-glycerol 3-phosphate (15-methyl-hexadecanoyl, iso-C17) | cytosol | 2.7.1.107 | NN54_RS11695 | -
G3PCT: glycerol-3-phosphate cytidylyltransferase | CTP + Glycerol 3-phosphate + H+ => CDPglycerol + Diphosphate | cytosol | 2.7.7.39 | NN54_RS08110 | -
G3PD1: Glycerol-3-Phosphate Dehydrogenase (NAD) | Glycerol 3-phosphate + NAD+ <=> Dihydroxyacetone phosphate + H+ + NADH | cytosol | 1.1.1.94 | NN54_RS03455 | -
ALKP: Alkaline Phosphatase | Dihydroxyacetone phosphate + H2O => glycerone + phosphate | cytosol | 3.1.3.1 | NN54_RS08880 | -
G3PD2: glycerol-3-phosphate dehydrogenase (NADP) | Glycerol 3-phosphate + NADP+ => Dihydroxyacetone phosphate + H+ + NADPH | cytosol | 1.1.1.94 | NN54_RS03455 | -
G3PD5: glycerol-3-phosphate dehydrogenase (ubiquinone-8) | Glycerol 3-phosphate + Ubiquinone-8 => Dihydroxyacetone phosphate + Ubiquinol-8 | cytosol | 1.1.99.5 | NN54_RS02295 | -
G3PD6: glycerol-3-phosphate dehydrogenase (menaquinone-8) | Glycerol 3-phosphate + Menaquinone 8 => Dihydroxyacetone phosphate + Menaquinol 8 | cytosol | 1.1.99.5 | NN54_RS02295 | -
G3PD7: glycerol-3-phosphate dehydrogenase (demethylmenaquinone-8) | 2-Demethylmenaquinone 8 + Glycerol 3-phosphate => 2-Demethylmenaquinol 8 + Dihydroxyacetone phosphate | cytosol | 1.1.99.5 | NN54_RS02295 | -
G3PD8i: glycerol 3 phosphate dehydrogenase FAD irreversible | FAD + Glycerol 3-phosphate => Dihydroxyacetone phosphate + FADH2 | cytosol | - | NN54_RS02295 | -
PSSA180: Phosphatidylserine syntase (n-C18:0) | CDP-1,2-dioctadecanoylglycerol + L-serine => CMP + H+ + phosphatidylserine (dioctadecanoyl, n-C18:0) | cytosol | 2.7.8.8 | - | -
PSD180: Phosphatidylserine decarboxylase (n-C18:0) | H+ + phosphatidylserine (dioctadecanoyl, n-C18:0) => CO2 + phosphatidylethanolamine (dioctadecanoyl, n-C18:0) | cytosol | 4.1.1.65 | - | -
AIPDUDPMG: anteisopentadecanoyl-UDP-glucosyltransferase (monoglucosyl) | 1,2-Dianteisopentadecanoyl-sn-glycerol + UDPglucose <=> H+ + Monoglucosyl-1,2 dianteisopentadecanoylglycerol + UDP | cytosol | - | NN54_RS05045 | -
AIPDUDPG: anteisopentadecanoyl-UDP-glucosyltransferase (diglucosyl) | Monoglucosyl-1,2 dianteisopentadecanoylglycerol + UDPglucose <=> Diglucosyl-1,2 dianteisopentadecanoylglycerol + H+ + UDP | cytosol | - | NN54_RS05045 | -
CHCOAL: 6-carboxyhexanoate-CoA ligase | ATP + CoA + Pimelate => AMP + Pimeloyl-CoA + Diphosphate | cytosol | 6.2.1.14 | - | -
DAGK120: diacylglycerol kinase (n-C12:0) | 1,2-Diacyl-sn-glycerol (didodecanoyl, n-C12:0) + ATP => ADP + H+ + 1,2-didodecanoyl-sn-glycerol 3-phosphate | cytosol | 2.7.1.107 | NN54_RS11695 | -
DAGK140: diacylglycerol kinase (n-C14:0) | 1,2-Diacyl-sn-glycerol (ditetradecanoyl, n-C14:0) + ATP => ADP + H+ + 1,2-ditetradecanoyl-sn-glycerol 3-phosphate | cytosol | 2.7.1.107 | NN54_RS11695 | -
DAGK141: diacylglycerol kinase (n-C14:1) | 1,2-Diacyl-sn-glycerol (ditetradec-7-enoyl, n-C14:1) + ATP => ADP + H+ + 1,2-ditetradec-7-enoyl-sn-glycerol 3-phosphate | cytosol | 2.7.1.107 | NN54_RS11695 | -
DAGK160: diacylglycerol kinase (n-C16:0) | 1,2-Diacyl-sn-glycerol (dihexadecanoyl, n-C16:0) + ATP => ADP + H+ + 1,2-dihexadecanoyl-sn-glycerol 3-phosphate | cytosol | 2.7.1.107 | NN54_RS11695 | -
DAGK161: diacylglycerol kinase (n-C16:1) | 1,2-Diacyl-sn-glycerol (dihexadec-9-enoyl, n-C16:1) + ATP => ADP + H+ + 1,2-dihexadec-9-enoyl-sn-glycerol 3-phosphate | cytosol | 2.7.1.107 | NN54_RS11695 | -
DAGK181: diacylglycerol kinase (n-C18:1) | 1,2-Diacyl-sn-glycerol (dioctadec-11-enoyl, n-C18:1) + ATP => ADP + H+ + 1,2-dioctadec-11-enoyl-sn-glycerol 3-phosphate | cytosol | 2.7.1.107 | NN54_RS11695 | -
GPDDA1: Glycerophosphodiester Phosphodiesterase (Glycerophosphocholine) | sn-Glycero-3-phosphocholine + H2O => Choline + Glycerol 3-phosphate + H+ | cytosol | 3.1.4.2, 3.1.4.46 | (NN54_RS14605 or NN54_RS04490) or (NN54_RS13640 or NN54_RS00860 or NN54_RS10720) | -
IAPDGK: anteisopentadecanoyl-Diacylglycerol kinase | 1,2-Dianteisopentadecanoyl-sn-glycerol + ATP => ADP + H+ + 1,2-dianteisopentadecanoyl-sn-glycerol 3-phosphate (12-methyl-tetradecanoyl, anteiso-C15) | cytosol | 2.7.1.107 | NN54_RS11695 | -
IHXDGK: isohexadecanoyl-Diacylglycerol kinase | 1,2-Diisohexadecanoyl-sn-glycerol + ATP => ADP + H+ + 1,2-diisohexadecanoyl-sn-glycerol 3-phosphate (14-methyl-pentadecanoyl, iso-C16) | cytosol | 2.7.1.107 | NN54_RS11695 | -
IPDGK: isopentadecanoyl-Diacylglycerol kinase | 1,2-Diisopentadecanoyl-sn-glycerol + ATP => ADP + H+ + 1,2-diisopentadecanoyl-sn-glycerol 3-phosphate (13-methyl-tetradecanoyl, iso-C15) | cytosol | 2.7.1.107 | NN54_RS11695 | -
ITDGK: isotetradecanoyl-Diacylglycerol kinase | 1,2-Diisotetradecanoyl-sn-glycerol + ATP => ADP + H+ + 1,2-diisotetradecanoyl-sn-glycerol 3-phosphate (12-methyl-tridecanoyl, iso-C14) | cytosol | 2.7.1.107 | NN54_RS11695 | -
LPLIPAL1E120: Lysophospholipase L1 (2-acylglycerophosphoethanolamine, n-C12:0) | 1-Acyl-sn-glycero-3-phosphoethanolamine (n-C12:0) + H2O => laurate + sn-Glycero-3-phosphoethanolamine + H+ | cytosol | 3.1.1.5 | NN54_RS10955 or NN54_RS02290 | -
GPDDA2: Glycerophosphodiester phosphodiesterase (Glycerophosphoethanolamine) | sn-Glycero-3-phosphoethanolamine + H2O => Ethanolamine + Glycerol 3-phosphate + H+ | cytosol | 3.1.4.46 | (NN54_RS04490 or NN54_RS14605) or (NN54_RS10720 or NN54_RS00860 or NN54_RS13640) | -
LPLIPAL1E140: Lysophospholipase L1 (2-acylglycerophosphoethanolamine, n-C14:0) | 1-Acyl-sn-glycero-3-phosphoethanolamine (n-C14:0) + H2O => sn-Glycero-3-phosphoethanolamine + H+ + tetradecanoate (n-C14:0) | cytosol | 3.1.1.5 | NN54_RS02290 or NN54_RS10955 | -
LPLIPAL1E141: Lysophospholipase L1 (2-acylglycerophosphoethanolamine, n-C14:1) | 1-Acyl-sn-glycero-3-phosphoethanolamine (n-C14:1) + H2O => sn-Glycero-3-phosphoethanolamine + H+ + tetradecenoate (n-C14:1) | cytosol | 3.1.1.5 | NN54_RS02290 or NN54_RS10955 | -
LPLIPAL1E160: Lysophospholipase L1 (2-acylglycerophosphoethanolamine, n-C16:0) | 1-Acyl-sn-glycero-3-phosphoethanolamine (n-C16:0) + H2O => sn-Glycero-3-phosphoethanolamine + H+ + Hexadecanoate (n-C16:0) | cytosol | 3.1.1.5 | NN54_RS10955 or NN54_RS02290 | -
LPLIPAL1E161: Lysophospholipase L1 (2-acylglycerophosphoethanolamine, n-C16:1) | 1-Acyl-sn-glycero-3-phosphoethanolamine (n-C16:1) + H2O => sn-Glycero-3-phosphoethanolamine + H+ + Hexadecenoate (n-C16:1) | cytosol | 3.1.1.5 | NN54_RS10955 or NN54_RS02290 | -
LPLIPAL1E180: Lysophospholipase L1 (2-acylglycerophosphoethanolamine, n-C18:0) | 1-Acyl-sn-glycero-3-phosphoethanolamine (n-C18:0) + H2O => sn-Glycero-3-phosphoethanolamine + H+ + octadecanoate (n-C18:0) | cytosol | 3.1.1.5 | NN54_RS10955 or NN54_RS02290 | -
LPLIPAL1E181: Lysophospholipase L1 (2-acylglycerophosphoethanolamine, n-C18:1) | 1-Acyl-sn-glycero-3-phosphoethanolamine (n-C18:1) + H2O => sn-Glycero-3-phosphoethanolamine + H+ + octadecenoate (n-C18:1) | cytosol | 3.1.1.5 | NN54_RS10955 or NN54_RS02290 | -
LPLIPAL1G120: Lysophospholipase L1 (2-acylglycerophosphoglycerol, n-C12:0) | 1-Acyl-sn-glycero-3-phosphoglycerol (n-C12:0) + H2O => laurate + Glycerophosphoglycerol + H+ | cytosol | 3.1.1.5 | NN54_RS02290 or NN54_RS10955 | -
GPDDA4: Glycerophosphodiester phosphodiesterase (Glycerophosphoglycerol) | Glycerophosphoglycerol + H2O => Glycerol 3-phosphate + Glycerol + H+ | cytosol | 3.1.4.46 | (NN54_RS04490 or NN54_RS14605) or (NN54_RS10720 or NN54_RS00860 or NN54_RS13640) | -
LPLIPAL1G140: Lysophospholipase L1 (2-acylglycerophosphoglycerol, n-C14:0) | 1-Acyl-sn-glycero-3-phosphoglycerol (n-C14:0) + H2O => Glycerophosphoglycerol + H+ + tetradecanoate (n-C14:0) | cytosol | 3.1.1.5 | NN54_RS02290 or NN54_RS10955 | -
LPLIPAL1G141: Lysophospholipase L1 (2-acylglycerophosphoglycerol, n-C14:1) | 1-Acyl-sn-glycero-3-phosphoglycerol (n-C14:1) + H2O => Glycerophosphoglycerol + H+ + tetradecenoate (n-C14:1) | cytosol | 3.1.1.5 | NN54_RS10955 or NN54_RS02290 | -
LPLIPAL1G160: Lysophospholipase L1 (2-acylglycerophosphoglycerol, n-C16:0) | 1-Acyl-sn-glycero-3-phosphoglycerol (n-C16:0) + H2O => Glycerophosphoglycerol + H+ + Hexadecanoate (n-C16:0) | cytosol | 3.1.1.5 | NN54_RS10955 or NN54_RS02290 | -
LPLIPAL1G161: Lysophospholipase L1 (2-acylglycerophosphoglycerol, n-C16:1) | 1-Acyl-sn-glycero-3-phosphoglycerol (n-C16:1) + H2O => Glycerophosphoglycerol + H+ + Hexadecenoate (n-C16:1) | cytosol | 3.1.1.5 | NN54_RS02290 or NN54_RS10955 | -
LPLIPAL1G180: Lysophospholipase L1 (2-acylglycerophosphoglycerol, n-C18:0) | 1-Acyl-sn-glycero-3-phosphoglycerol (n-C18:0) + H2O => Glycerophosphoglycerol + H+ + octadecanoate (n-C18:0) | cytosol | 3.1.1.5 | NN54_RS10955 or NN54_RS02290 | -
LPLIPAL1G181: Lysophospholipase L1 (2-acylglycerophosphoglycerol, n-C18:1) | 1-Acyl-sn-glycero-3-phosphoglycerol (n-C18:1) + H2O => Glycerophosphoglycerol + H+ + octadecenoate (n-C18:1) | cytosol | 3.1.1.5 | NN54_RS10955 or NN54_RS02290 | -
LPLIPAL2A120: Lysophospholipase L2 (2-acylglycerophosphotidate, n-C12:0) | 2-dodecanoyl-sn-glycerol 3-phosphate + H2O => laurate + Glycerol 3-phosphate + 2 H+ | cytosol | 3.1.1.5 | NN54_RS02290 or NN54_RS10955 | -
LPLIPAL2A140: Lysophospholipase L2 (2-acylglycerophosphotidate, n-C14:0) | 2-tetradecanoyl-sn-glycerol 3-phosphate + H2O => Glycerol 3-phosphate + 2 H+ + tetradecanoate (n-C14:0) | cytosol | 3.1.1.5 | NN54_RS02290 or NN54_RS10955 | -
LPLIPAL2A141: Lysophospholipase L2 (2-acylglycerophosphotidate, n-C14:1) | 2-tetradec-7-enoyl-sn-glycerol 3-phosphate + H2O => Glycerol 3-phosphate + 2 H+ + tetradecenoate (n-C14:1) | cytosol | 3.1.1.5 | NN54_RS02290 or NN54_RS10955 | -
LPLIPAL2A160: Lysophospholipase L2 (2-acylglycerophosphotidate, n-C16:0) | 2-hexadecanoyl-sn-glycerol 3-phosphate + H2O => Glycerol 3-phosphate + 2 H+ + Hexadecanoate (n-C16:0) | cytosol | 3.1.1.5 | NN54_RS02290 or NN54_RS10955 | -
LPLIPAL2A161: Lysophospholipase L2 (2-acylglycerophosphotidate, n-C16:1) | 2-hexadec-9-enoyl-sn-glycerol 3-phosphate + H2O => Glycerol 3-phosphate + 2 H+ + Hexadecenoate (n-C16:1) | cytosol | 3.1.1.5 | NN54_RS02290 or NN54_RS10955 | -
LPLIPAL2A180: Lysophospholipase L2 (2-acylglycerophosphotidate, n-C18:0) | 2-octadecanoyl-sn-glycerol 3-phosphate + H2O => Glycerol 3-phosphate + 2 H+ + octadecanoate (n-C18:0) | cytosol | 3.1.1.5 | NN54_RS10955 or NN54_RS02290 | -
LPLIPAL2A181: Lysophospholipase L2 (2-acylglycerophosphotidate, n-C18:1) | 2-octadec-11-enoyl-sn-glycerol 3-phosphate + H2O => Glycerol 3-phosphate + 2 H+ + octadecenoate (n-C18:1) | cytosol | 3.1.1.5 | NN54_RS10955 or NN54_RS02290 | -
LPLIPAL2E120: Lysophospholipase L2 (2-acylglycerophosphoethanolamine, n-C12:0) | 2-Acyl-sn-glycero-3-phosphoethanolamine (n-C12:0) + H2O => laurate + sn-Glycero-3-phosphoethanolamine + H+ | cytosol | 3.1.1.5 | NN54_RS10955 or NN54_RS02290 | -
LPLIPAL2E140: Lysophospholipase L2 (2-acylglycerophosphoethanolamine, n-C14:0) | 2-Acyl-sn-glycero-3-phosphoethanolamine (n-C14:0) + H2O => sn-Glycero-3-phosphoethanolamine + H+ + tetradecanoate (n-C14:0) | cytosol | 3.1.1.5 | NN54_RS02290 or NN54_RS10955 | -
LPLIPAL2E141: Lysophospholipase L2 (2-acylglycerophosphoethanolamine, n-C14:1) | 2-Acyl-sn-glycero-3-phosphoethanolamine (n-C14:1) + H2O => sn-Glycero-3-phosphoethanolamine + H+ + tetradecenoate (n-C14:1) | cytosol | 3.1.1.5 | NN54_RS10955 or NN54_RS02290 | -
LPLIPAL2E160: Lysophospholipase L2 (2-acylglycerophosphoethanolamine, n-C16:0) | 2-Acyl-sn-glycero-3-phosphoethanolamine (n-C16:0) + H2O => sn-Glycero-3-phosphoethanolamine + H+ + Hexadecanoate (n-C16:0) | cytosol | 3.1.1.5 | NN54_RS10955 or NN54_RS02290 | -
LPLIPAL2E161: Lysophospholipase L2 (2-acylglycerophosphoethanolamine, n-C16:1) | 2-Acyl-sn-glycero-3-phosphoethanolamine (n-C16:1) + H2O => sn-Glycero-3-phosphoethanolamine + H+ + Hexadecenoate (n-C16:1) | cytosol | 3.1.1.5 | NN54_RS10955 or NN54_RS02290 | -
LPLIPAL2E180: Lysophospholipase L2 (2-acylglycerophosphoethanolamine, n-C18:0) | 2-Acyl-sn-glycero-3-phosphoethanolamine (n-C18:0) + H2O => sn-Glycero-3-phosphoethanolamine + H+ + octadecanoate (n-C18:0) | cytosol | 3.1.1.5 | NN54_RS10955 or NN54_RS02290 | -
LPLIPAL2E181: Lysophospholipase L2 (2-acylglycerophosphoethanolamine, n-C18:1) | 2-Acyl-sn-glycero-3-phosphoethanolamine (n-C18:1) + H2O => sn-Glycero-3-phosphoethanolamine + H+ + octadecenoate (n-C18:1) | cytosol | 3.1.1.5 | NN54_RS02290 or NN54_RS10955 | -
LPLIPAL2G120: Lysophospholipase L2 (2-acylglycerophosphoglycerol, n-C12:0) | 2-Acyl-sn-glycero-3-phosphoglycerol (n-C12:0) + H2O => laurate + Glycerophosphoglycerol + H+ | cytosol | 3.1.1.5 | NN54_RS02290 or NN54_RS10955 | -
LPLIPAL2G140: Lysophospholipase L2 (2-acylglycerophosphoglycerol, n-C14:0) | 2-Acyl-sn-glycero-3-phosphoglycerol (n-C14:0) + H2O => Glycerophosphoglycerol + H+ + tetradecanoate (n-C14:0) | cytosol | 3.1.1.5 | NN54_RS10955 or NN54_RS02290 | -
LPLIPAL2G141: Lysophospholipase L2 (2-acylglycerophosphoglycerol, n-C14:1) | 2-Acyl-sn-glycero-3-phosphoglycerol (n-C14:1) + H2O => Glycerophosphoglycerol + H+ + tetradecenoate (n-C14:1) | cytosol | 3.1.1.5 | NN54_RS02290 or NN54_RS10955 | -
LPLIPAL2G160: Lysophospholipase L2 (2-acylglycerophosphoglycerol, n-C16:0) | 2-Acyl-sn-glycero-3-phosphoglycerol (n-C16:0) + H2O => Glycerophosphoglycerol + H+ + Hexadecanoate (n-C16:0) | cytosol | 3.1.1.5 | NN54_RS02290 or NN54_RS10955 | -
LPLIPAL2G161: Lysophospholipase L2 (2-acylglycerophosphoglycerol, n-C16:1) | 2-Acyl-sn-glycero-3-phosphoglycerol (n-C16:1) + H2O => Glycerophosphoglycerol + H+ + Hexadecenoate (n-C16:1) | cytosol | 3.1.1.5 | NN54_RS02290 or NN54_RS10955 | -
LPLIPAL2G180: Lysophospholipase L2 (2-acylglycerophosphoglycerol, n-C18:0) | 2-Acyl-sn-glycero-3-phosphoglycerol (n-C18:0) + H2O => Glycerophosphoglycerol + H+ + octadecanoate (n-C18:0) | cytosol | 3.1.1.5 | NN54_RS02290 or NN54_RS10955 | -
LPLIPAL2G181: Lysophospholipase L2 (2-acylglycerophosphoglycerol, n-C18:1) | 2-Acyl-sn-glycero-3-phosphoglycerol (n-C18:1) + H2O => Glycerophosphoglycerol + H+ + octadecenoate (n-C18:1) | cytosol | 3.1.1.5 | NN54_RS02290 or NN54_RS10955 | -